Metabolic pathways - Slackia heliotrinireducens (part 2 of 4)
KEGG pathway shi01100
Organism: Slackia heliotrinireducens (Prokaryotes > Bacteria > Actinomycetota > Slackia)
The steps and any description are KEGG's general ones. This genome's genes are matched to them by orthology.

## De novo purine biosynthesis, PRPP + glutamine => IMP (module M00048, partly present)
8) 1-(5-Phospho-D-ribosyl)-5-amino-4-imidazolecarboxylate <=> 1-(5'-Phosphoribosyl)-5-amino-4-(N-succinocarboxamide)-imidazole. ATP + 1-(5-Phospho-D-ribosyl)-5-amino-4-imidazolecarboxylate + L-Aspartate <=> ADP + Orthophosphate + 1-(5'-Phosphoribosyl)-5-amino-4-(N-succinocarboxamide)-imidazole (R04591, EC 6.3.2.6). Catalysed by phosphoribosylaminoimidazole-succinocarboxamide synthase: Shel_00350.
9) 1-(5'-Phosphoribosyl)-5-amino-4-(N-succinocarboxamide)-imidazole <=> 1-(5'-Phosphoribosyl)-5-amino-4-imidazolecarboxamide. 1-(5'-Phosphoribosyl)-5-amino-4-(N-succinocarboxamide)-imidazole <=> Fumarate + 1-(5'-Phosphoribosyl)-5-amino-4-imidazolecarboxamide (R04559, EC 4.3.2.2). Catalysed by adenylosuccinate lyase: Shel_00300.
10) 1-(5'-Phosphoribosyl)-5-amino-4-imidazolecarboxamide <=> 1-(5'-Phosphoribosyl)-5-formamido-4-imidazolecarboxamide. 10-Formyltetrahydrofolate + 1-(5'-Phosphoribosyl)-5-amino-4-imidazolecarboxamide <=> Tetrahydrofolate + 1-(5'-Phosphoribosyl)-5-formamido-4-imidazolecarboxamide (R04560, EC 2.1.2.3). Catalysed by phosphoribosylaminoimidazolecarboxamide formyltransferase / IMP cyclohydrolase: Shel_23860.
11) 1-(5'-Phosphoribosyl)-5-formamido-4-imidazolecarboxamide <=> IMP. IMP + H2O <=> 1-(5'-Phosphoribosyl)-5-formamido-4-imidazolecarboxamide (R01127, EC 3.5.4.10). Catalysed by phosphoribosylaminoimidazolecarboxamide formyltransferase / IMP cyclohydrolase: Shel_23860; IMP cyclohydrolase: Shel_23870.

## Reductive pentose phosphate cycle (Calvin cycle) (module M00165, partly present)
1) CO2 + D-Ribulose 1,5-bisphosphate <=> 3-Phospho-D-glycerate. Reaction R00024. No gene is listed for this step.
2) 3-Phospho-D-glycerate <=> 3-Phospho-D-glyceroyl phosphate. ATP + 3-Phospho-D-glycerate <=> ADP + 3-Phospho-D-glyceroyl phosphate (R01512, EC 2.7.2.3). Catalysed by phosphoglycerate kinase: Shel_10120.
3) 3-Phospho-D-glyceroyl phosphate <=> D-Glyceraldehyde 3-phosphate. D-Glyceraldehyde 3-phosphate + Orthophosphate + NAD+ <=> 3-Phospho-D-glyceroyl phosphate + NADH + H+ (R01061, EC 1.2.1.12). Catalysed by glyceraldehyde 3-phosphate dehydrogenase (phosphorylating): Shel_10110.
4) D-Glyceraldehyde 3-phosphate <=> Glycerone phosphate (R01015, EC 5.3.1.1). Catalysed by triosephosphate isomerase (TIM): Shel_10130.
5) D-Glyceraldehyde 3-phosphate + Glycerone phosphate <=> D-Fructose 1,6-bisphosphate. D-Fructose 1,6-bisphosphate <=> Glycerone phosphate + D-Glyceraldehyde 3-phosphate (R01068, EC 4.1.2.13). Catalysed by fructose-bisphosphate aldolase / 6-deoxy-5-ketofructose 1-phosphate synthase: Shel_19790.
6) D-Fructose 1,6-bisphosphate <=> D-Fructose 6-phosphate. D-Fructose 1,6-bisphosphate + H2O <=> D-Fructose 6-phosphate + Orthophosphate (R00762, EC 3.1.3.11). Catalysed by fructose-1,6-bisphosphatase III: Shel_17320.
7) D-Fructose 6-phosphate + D-Glyceraldehyde 3-phosphate <=> D-Erythrose 4-phosphate + D-Xylulose 5-phosphate. Reaction R01067 (Shel_09030, Shel_09040), as in step 1 of module M00007.
8) D-Erythrose 4-phosphate + Glycerone phosphate <=> Sedoheptulose 1,7-bisphosphate. Reaction R01829. No gene is listed for this step.
9) From the product of step 7: D-Erythrose 4-phosphate + D-Fructose 6-phosphate <=> Sedoheptulose 7-phosphate + D-Glyceraldehyde 3-phosphate. Reaction R08575 (Shel_23680), as in step 2 of module M00007.
10) From the product of step 8: Sedoheptulose 1,7-bisphosphate <=> Sedoheptulose 7-phosphate. Reaction R01845. No gene is listed for this step.
11) Sedoheptulose 7-phosphate + D-Glyceraldehyde 3-phosphate <=> D-Ribose 5-phosphate + D-Xylulose 5-phosphate. Reaction R01641 (Shel_09030, Shel_09040), as in step 3 of module M00007.
12) D-Ribose 5-phosphate <=> D-Ribulose 5-phosphate. Reaction R01056 (Shel_21560), as in step 5 of module M00007.
13) From the product of step 11: D-Xylulose 5-phosphate <=> D-Ribulose 5-phosphate. Reaction R01529 (Shel_09930), as in step 4 of module M00007.
14) D-Ribulose 5-phosphate <=> D-Ribulose 1,5-bisphosphate. Reaction R01523. No gene is listed for this step.

## Histidine biosynthesis, PRPP => histidine (module M00026, partly present)
1) 5-Phospho-alpha-D-ribose 1-diphosphate <=> 1-(5-Phospho-D-ribosyl)-ATP. 1-(5-Phospho-D-ribosyl)-ATP + Diphosphate <=> ATP + 5-Phospho-alpha-D-ribose 1-diphosphate (R01071, EC 2.4.2.17). Catalysed by ATP phosphoribosyltransferase: Shel_15290.
2) 1-(5-Phospho-D-ribosyl)-ATP <=> Phosphoribosyl-AMP. Reaction R04035. No gene is listed for this step.
3) Phosphoribosyl-AMP <=> 5-(5-Phospho-D-ribosylaminoformimino)-1-(5-phosphoribosyl)-imidazole-4-carboxamide. Phosphoribosyl-AMP + H2O <=> 5-(5-Phospho-D-ribosylaminoformimino)-1-(5-phosphoribosyl)-imidazole-4-carboxamide (R04037, EC 3.5.4.19). Catalysed by phosphoribosyl-AMP cyclohydrolase: Shel_15220.
4) 5-(5-Phospho-D-ribosylaminoformimino)-1-(5-phosphoribosyl)-imidazole-4-carboxamide <=> N-(5'-Phospho-D-1'-ribulosylformimino)-5-amino-1-(5''-phospho-D-ribosyl)-4-imidazolecarboxamide (R04640, EC 5.3.1.16). Catalysed by phosphoribosylformimino-5-aminoimidazole carboxamide ribotide isomerase: Shel_15240.
5) N-(5'-Phospho-D-1'-ribulosylformimino)-5-amino-1-(5''-phospho-D-ribosyl)-4-imidazolecarboxamide <=> D-erythro-1-(Imidazol-4-yl)glycerol 3-phosphate. N-(5'-Phospho-D-1'-ribulosylformimino)-5-amino-1-(5''-phospho-D-ribosyl)-4-imidazolecarboxamide + L-Glutamine <=> D-erythro-1-(Imidazol-4-yl)glycerol 3-phosphate + 1-(5'-Phosphoribosyl)-5-amino-4-imidazolecarboxamide + L-Glutamate (R04558, EC 4.3.2.10). Catalysed by imidazole glycerol-phosphate synthase subunit HisF: Shel_15230; imidazole glycerol-phosphate synthase subunit HisH: Shel_15250.
6) D-erythro-1-(Imidazol-4-yl)glycerol 3-phosphate <=> 3-(Imidazol-4-yl)-2-oxopropyl phosphate. D-erythro-1-(Imidazol-4-yl)glycerol 3-phosphate <=> 3-(Imidazol-4-yl)-2-oxopropyl phosphate + H2O (R03457, EC 4.2.1.19). Catalysed by imidazoleglycerol-phosphate dehydratase: Shel_15260.
7) 3-(Imidazol-4-yl)-2-oxopropyl phosphate <=> L-Histidinol phosphate. L-Histidinol phosphate + 2-Oxoglutarate <=> 3-(Imidazol-4-yl)-2-oxopropyl phosphate + L-Glutamate (R03243, EC 2.6.1.9). Catalysed by histidinol-phosphate aminotransferase: Shel_05350, Shel_15270.
8) L-Histidinol phosphate <=> L-Histidinol. L-Histidinol phosphate + H2O <=> L-Histidinol + Orthophosphate (R03013, EC 3.1.3.15). Catalysed by histidinol-phosphatase (PHP family): Shel_15210.
9) L-Histidinol <=> L-Histidinal. L-Histidinol + NAD+ <=> L-Histidinal + NADH + H+ (R03012, EC 1.1.1.23). Catalysed by histidinol dehydrogenase: Shel_15280.
10) L-Histidinal <=> L-Histidine. L-Histidinal + H2O + NAD+ <=> L-Histidine + NADH + H+ (R01163, EC 1.1.1.23). Catalysed by histidinol dehydrogenase: Shel_15280.

## Cobalamin biosynthesis, cobyrinate a,c-diamide => cobalamin (module M00122, partly present)
1) Cob(II)yrinate a,c diamide <=> Adenosyl cobyrinate a,c diamide. Reaction R12184. No gene is listed for this step.
2) Adenosyl cobyrinate a,c diamide <=> Adenosyl cobyrinate hexaamide. Adenosyl cobyrinate a,c diamide + 4 L-Glutamine + 4 ATP + 4 H2O <=> Adenosyl cobyrinate hexaamide + 4 L-Glutamate + 4 Orthophosphate + 4 ADP (R05225, EC 6.3.5.10). Catalysed by adenosylcobyric acid synthase: Shel_21140.
3) Adenosyl cobyrinate hexaamide <=> Adenosyl cobinamide. ATP + Adenosyl cobyrinate hexaamide + (R)-1-Aminopropan-2-ol <=> ADP + Orthophosphate + Adenosyl cobinamide (R07302, EC 6.3.1.10). Catalysed by adenosylcobinamide-phosphate synthase: Shel_21170.
4) Adenosyl cobinamide <=> Adenosyl cobinamide phosphate. Adenosyl cobinamide + ATP <=> Adenosyl cobinamide phosphate + ADP (R05221, EC 2.7.1.156). Catalysed by adenosylcobinamide kinase / adenosylcobinamide-phosphate guanylyltransferase: Shel_21110. Alternatively: Adenosyl cobinamide + GTP <=> Adenosyl cobinamide phosphate + GDP (R06558, EC 2.7.1.156). Catalysed by adenosylcobinamide kinase / adenosylcobinamide-phosphate guanylyltransferase: Shel_21110.
* Alternative to steps 3-4: Adenosyl cobyrinate hexaamide <=> Adenosyl cobinamide phosphate. Adenosyl cobyrinate hexaamide + D-1-Aminopropan-2-ol O-phosphate + ATP <=> Adenosyl cobinamide phosphate + ADP + Orthophosphate (R06529, EC 6.3.1.10). Catalysed by adenosylcobinamide-phosphate synthase: Shel_21170.
5) Adenosyl cobinamide phosphate <=> Adenosine-GDP-cobinamide. Adenosyl cobinamide phosphate + GTP <=> Adenosine-GDP-cobinamide + Diphosphate (R05222, EC 2.7.7.62). Catalysed by adenosylcobinamide kinase / adenosylcobinamide-phosphate guanylyltransferase: Shel_21110.
6) New starting compound: Dimethylbenzimidazole <=> N1-(5-Phospho-alpha-D-ribosyl)-5,6-dimethylbenzimidazole. Nicotinate D-ribonucleotide + Dimethylbenzimidazole <=> Nicotinate + N1-(5-Phospho-alpha-D-ribosyl)-5,6-dimethylbenzimidazole + H+ (R04148, EC 2.4.2.21). Catalysed by nicotinate-nucleotide--dimethylbenzimidazole phosphoribosyltransferase: Shel_21120.
7) N1-(5-Phospho-alpha-D-ribosyl)-5,6-dimethylbenzimidazole <=> alpha-Ribazole. N1-(5-Phospho-alpha-D-ribosyl)-5,6-dimethylbenzimidazole + H2O <=> alpha-Ribazole + Orthophosphate (R04594, EC 3.1.3.73). Catalysed by alpha-ribazole phosphatase: Shel_21080.
8) Adenosine-GDP-cobinamide + alpha-Ribazole <=> Cobamide coenzyme. Cobamide coenzyme + GMP <=> Adenosine-GDP-cobinamide + alpha-Ribazole (R05223, EC 2.7.8.26). Catalysed by adenosylcobinamide-GDP ribazoletransferase: Shel_21100.

## Riboflavin biosynthesis, plants and bacteria, GTP => riboflavin/FMN/FAD (module M00125, partly present)
1) GTP <=> 2,5-Diamino-6-(5-phospho-D-ribosylamino)pyrimidin-4(3H)-one. GTP + 4 H2O <=> Formate + 2,5-Diamino-6-(5-phospho-D-ribosylamino)pyrimidin-4(3H)-one + 2 Orthophosphate (R00425, EC 3.5.4.25). Catalysed by 3,4-dihydroxy 2-butanone 4-phosphate synthase / GTP cyclohydrolase II: Shel_07110.
2) 2,5-Diamino-6-(5-phospho-D-ribosylamino)pyrimidin-4(3H)-one <=> 5-Amino-6-(5'-phosphoribosylamino)uracil. 2,5-Diamino-6-(5-phospho-D-ribosylamino)pyrimidin-4(3H)-one + H2O <=> 5-Amino-6-(5'-phosphoribosylamino)uracil + Ammonia (R03459, EC 3.5.4.26). Catalysed by diaminohydroxyphosphoribosylaminopyrimidine deaminase / 5-amino-6-(5-phosphoribosylamino)uracil reductase: Shel_07090.
3) 5-Amino-6-(5'-phosphoribosylamino)uracil <=> 5-Amino-6-(5'-phospho-D-ribitylamino)uracil. 5-Amino-6-(5'-phospho-D-ribitylamino)uracil + NADP+ <=> 5-Amino-6-(5'-phosphoribosylamino)uracil + NADPH + H+ (R03458, EC 1.1.1.193). Catalysed by diaminohydroxyphosphoribosylaminopyrimidine deaminase / 5-amino-6-(5-phosphoribosylamino)uracil reductase: Shel_07090.
4) 5-Amino-6-(5'-phospho-D-ribitylamino)uracil <=> 5-Amino-6-(1-D-ribitylamino)uracil. Reaction R07280. No gene is listed for this step.
5) New starting compound: D-Ribulose 5-phosphate <=> L-3,4-Dihydroxybutan-2-one 4-phosphate. D-Ribulose 5-phosphate <=> L-3,4-Dihydroxybutan-2-one 4-phosphate + Formate (R07281, EC 4.1.99.12). Catalysed by 3,4-dihydroxy 2-butanone 4-phosphate synthase / GTP cyclohydrolase II: Shel_07110.
6) 5-Amino-6-(1-D-ribitylamino)uracil + L-3,4-Dihydroxybutan-2-one 4-phosphate <=> 6,7-Dimethyl-8-(D-ribityl)lumazine. 5-Amino-6-(1-D-ribitylamino)uracil + L-3,4-Dihydroxybutan-2-one 4-phosphate <=> 6,7-Dimethyl-8-(D-ribityl)lumazine + 2 H2O + Orthophosphate (R04457, EC 2.5.1.78). Catalysed by 6,7-dimethyl-8-ribityllumazine synthase: Shel_07120.
7) 6,7-Dimethyl-8-(D-ribityl)lumazine <=> Riboflavin. 2 6,7-Dimethyl-8-(D-ribityl)lumazine <=> Riboflavin + 5-Amino-6-(1-D-ribitylamino)uracil (R00066, EC 2.5.1.9). Catalysed by riboflavin synthase: Shel_07100.
8) Riboflavin <=> FMN. ATP + Riboflavin <=> ADP + FMN (R00549, EC 2.7.1.26). Catalysed by riboflavin kinase / FMN adenylyltransferase: Shel_09400.
9) FMN <=> FAD. ATP + FMN <=> Diphosphate + FAD (R00161, EC 2.7.7.2). Catalysed by riboflavin kinase / FMN adenylyltransferase: Shel_09400.

## Gluconeogenesis, oxaloacetate => fructose-6P (module M00003, partly present)
1) Oxaloacetate <=> Phosphoenolpyruvate. ATP + Oxaloacetate <=> ADP + Phosphoenolpyruvate + CO2 (R00341, EC 4.1.1.49). Catalysed by phosphoenolpyruvate carboxykinase (ATP): Shel_02560.
2) Phosphoenolpyruvate <=> 2-Phospho-D-glycerate. 2-Phospho-D-glycerate <=> Phosphoenolpyruvate + H2O (R00658, EC 4.2.1.11). Catalysed by enolase 1/2/3: Shel_19670.
3) 2-Phospho-D-glycerate <=> 3-Phospho-D-glycerate (R01518, EC 5.4.2.11). Catalysed by 2,3-bisphosphoglycerate-dependent phosphoglycerate mutase: Shel_06510.
4) 3-Phospho-D-glycerate <=> 3-Phospho-D-glyceroyl phosphate. Reaction R01512 (Shel_10120), as in step 2 of module M00165.
5) 3-Phospho-D-glyceroyl phosphate <=> D-Glyceraldehyde 3-phosphate. Reaction R01061 (Shel_10110), as in step 3 of module M00165.
6) D-Glyceraldehyde 3-phosphate <=> Glycerone phosphate. Reaction R01015 (Shel_10130), as in step 4 of module M00165.
7) Glycerone phosphate + D-Glyceraldehyde 3-phosphate <=> D-Fructose 1,6-bisphosphate. Reaction R01068 (Shel_19790), as in step 5 of module M00165.
8) D-Fructose 1,6-bisphosphate <=> D-Fructose 6-phosphate. Reaction R00762 (Shel_17320), as in step 6 of module M00165.

## Glycolysis (Embden-Meyerhof pathway), glucose => pyruvate (module M00001, partly present)
1) alpha-D-Glucose <=> alpha-D-Glucose 6-phosphate. ATP + alpha-D-Glucose <=> ADP + alpha-D-Glucose 6-phosphate (R01786, EC 2.7.1.2). Catalysed by glucokinase: Shel_19960.
2) alpha-D-Glucose 6-phosphate <=> D-Fructose 6-phosphate (R13199, EC 5.3.1.9). Catalysed by glucose-6-phosphate isomerase: Shel_00480.
3) D-Fructose 6-phosphate <=> D-Fructose 1,6-bisphosphate. Reaction R00756 or R05805. No gene is listed for this step.
4) D-Fructose 1,6-bisphosphate <=> Glycerone phosphate + D-Glyceraldehyde 3-phosphate. Reaction R01068 (Shel_19790), as in step 5 of module M00165.
5) Glycerone phosphate <=> D-Glyceraldehyde 3-phosphate. Reaction R01015 (Shel_10130), as in step 4 of module M00165.
6) D-Glyceraldehyde 3-phosphate <=> 3-Phospho-D-glyceroyl phosphate. Reaction R01061 (Shel_10110), as in step 3 of module M00165.
7) 3-Phospho-D-glyceroyl phosphate <=> 3-Phospho-D-glycerate. Reaction R01512 (Shel_10120), as in step 2 of module M00165.
8) 3-Phospho-D-glycerate <=> 2-Phospho-D-glycerate. Reaction R01518 (Shel_06510), as in step 3 of module M00003.
9) 2-Phospho-D-glycerate <=> Phosphoenolpyruvate. Reaction R00658 (Shel_19670), as in step 2 of module M00003.
10) Phosphoenolpyruvate <=> Pyruvate. Reaction R00200. No gene is listed for this step.

## Lysine biosynthesis, succinyl-DAP pathway, aspartate => lysine (module M00016, partly present)
1) L-Aspartate <=> 4-Phospho-L-aspartate. Reaction R00480 (Shel_16060), as in step 1 of module M00018.
2) 4-Phospho-L-aspartate <=> L-Aspartate 4-semialdehyde. Reaction R02291 (Shel_16050), as in step 2 of module M00018.
3) L-Aspartate 4-semialdehyde <=> (2S,4S)-4-Hydroxy-2,3,4,5-tetrahydrodipicolinate. L-Aspartate 4-semialdehyde + Pyruvate <=> (2S,4S)-4-Hydroxy-2,3,4,5-tetrahydrodipicolinate + H2O (R10147, EC 4.3.3.7). Catalysed by 4-hydroxy-tetrahydrodipicolinate synthase: Shel_28170.
4) (2S,4S)-4-Hydroxy-2,3,4,5-tetrahydrodipicolinate <=> 2,3,4,5-Tetrahydrodipicolinate. 2,3,4,5-Tetrahydrodipicolinate + NAD+ + H2O <=> (2S,4S)-4-Hydroxy-2,3,4,5-tetrahydrodipicolinate + NADH + H+ (R04198, EC 1.17.1.8). Catalysed by 4-hydroxy-tetrahydrodipicolinate reductase: Shel_28160. Alternatively: 2,3,4,5-Tetrahydrodipicolinate + NADP+ + H2O <=> (2S,4S)-4-Hydroxy-2,3,4,5-tetrahydrodipicolinate + NADPH + H+ (R04199, EC 1.17.1.8). Catalysed by 4-hydroxy-tetrahydrodipicolinate reductase: Shel_28160.
5) 2,3,4,5-Tetrahydrodipicolinate <=> N-Succinyl-2-L-amino-6-oxoheptanedioate. Reaction R04365. No gene is listed for this step.
6) N-Succinyl-2-L-amino-6-oxoheptanedioate <=> N-Succinyl-LL-2,6-diaminoheptanedioate. N-Succinyl-LL-2,6-diaminoheptanedioate + 2-Oxoglutarate <=> N-Succinyl-2-L-amino-6-oxoheptanedioate + L-Glutamate (R04475, EC 2.6.1.17). Catalysed by acetylornithine/N-succinyldiaminopimelate aminotransferase: Shel_22030.
7) N-Succinyl-LL-2,6-diaminoheptanedioate <=> LL-2,6-Diaminoheptanedioate. N-Succinyl-LL-2,6-diaminoheptanedioate + H2O <=> Succinate + LL-2,6-Diaminoheptanedioate (R02734, EC 3.5.1.18). Catalysed by succinyl-diaminopimelate desuccinylase: Shel_02210.
8) LL-2,6-Diaminoheptanedioate <=> meso-2,6-Diaminoheptanedioate. Reaction R02735. No gene is listed for this step.
9) meso-2,6-Diaminoheptanedioate <=> L-Lysine. meso-2,6-Diaminoheptanedioate <=> L-Lysine + CO2 (R00451, EC 4.1.1.20). Catalysed by diaminopimelate decarboxylase: Shel_17190, Shel_28180.

## Methionine biosynthesis, aspartate => homoserine => methionine (module M00017, partly present)
1) L-Aspartate <=> 4-Phospho-L-aspartate. Reaction R00480 (Shel_16060), as in step 1 of module M00018.
2) 4-Phospho-L-aspartate <=> L-Aspartate 4-semialdehyde. Reaction R02291 (Shel_16050), as in step 2 of module M00018.
3) L-Aspartate 4-semialdehyde <=> L-Homoserine. Reaction R01773 (Shel_26330), as in step 3 of module M00018. Alternatively: Reaction R01775 (Shel_26330), as in step 3 of module M00018.
4) L-Homoserine <=> O-Succinyl-L-homoserine. Succinyl-CoA + L-Homoserine <=> CoA + O-Succinyl-L-homoserine (R01777, EC 2.3.1.46). Catalysed by homoserine O-succinyltransferase/O-acetyltransferase: Shel_15020.
5) O-Succinyl-L-homoserine <=> L-Cystathionine. Reaction R03260. No gene is listed for this step.
6) From the product of step 3: L-Homoserine <=> O-Phospho-L-homoserine. Reaction R01771 (Shel_16080, Shel_24420), as in step 4 of module M00018.
7) O-Phospho-L-homoserine <=> L-Cystathionine. Reaction R13363. No gene is listed for this step.
8) L-Cystathionine <=> L-Homocysteine. L-Cystathionine + H2O <=> L-Homocysteine + Ammonia + Pyruvate (R01286, EC 4.4.1.13). Catalysed by cysteine-S-conjugate beta-lyase: Shel_10650.
9) L-Homocysteine <=> L-Methionine. 5-Methyltetrahydrofolate + L-Homocysteine <=> Tetrahydrofolate + L-Methionine (R00946, EC 2.1.1.13). Catalysed by 5-methyltetrahydrofolate--homocysteine methyltransferase: Shel_14800, Shel_23490.

## Heme biosynthesis, plants and bacteria, glutamate => heme (module M00121, partly present)
1) L-Glutamate <=> L-Glutamyl-tRNA(Glu). tRNA(Glu) + L-Glutamate + ATP <=> L-Glutamyl-tRNA(Glu) + Diphosphate + AMP (R05578, EC 6.1.1.17). Catalysed by glutamyl-tRNA synthetase: Shel_09840, Shel_13470.
2) L-Glutamyl-tRNA(Glu) <=> (S)-4-Amino-5-oxopentanoate. L-Glutamyl-tRNA(Glu) + NADPH + H+ <=> (S)-4-Amino-5-oxopentanoate + tRNA(Glu) + NADP+ (R04109, EC 1.2.1.70). Catalysed by glutamyl-tRNA reductase: Shel_11600.
3) (S)-4-Amino-5-oxopentanoate <=> 5-Aminolevulinate. 5-Aminolevulinate <=> (S)-4-Amino-5-oxopentanoate (R02272, EC 5.4.3.8). Catalysed by glutamate-1-semialdehyde 2,1-aminomutase: Shel_11660.
4) 5-Aminolevulinate <=> Porphobilinogen. 2 5-Aminolevulinate <=> Porphobilinogen + 2 H2O (R00036, EC 4.2.1.24). Catalysed by porphobilinogen synthase: Shel_11640.
5) Porphobilinogen <=> Hydroxymethylbilane. 4 Porphobilinogen + H2O <=> Hydroxymethylbilane + 4 Ammonia (R00084, EC 2.5.1.61). Catalysed by hydroxymethylbilane synthase: Shel_11610.
6) Hydroxymethylbilane <=> Uroporphyrinogen III. Hydroxymethylbilane <=> Uroporphyrinogen III + H2O (R03165, EC 4.2.1.75). Catalysed by uroporphyrinogen III methyltransferase / synthase: Shel_11620.
7) Uroporphyrinogen III <=> Coproporphyrinogen III. Uroporphyrinogen III <=> Coproporphyrinogen III + 4 CO2 (R03197, EC 4.1.1.37). Catalysed by uroporphyrinogen decarboxylase: Shel_25860.
8) Coproporphyrinogen III <=> Protoporphyrinogen IX. Reaction R03220 or R06895. No gene is listed for this step.
9) Protoporphyrinogen IX <=> Protoporphyrin. Reaction R03222 or R09489 or R12605. No gene is listed for this step.
10) Protoporphyrin <=> Heme. Protoporphyrin + Fe2+ <=> Heme + 2 H+ (R00310, EC 4.98.1.1). Catalysed by protoporphyrin/coproporphyrin ferrochelatase: Shel_27010.

## Cobalamin biosynthesis, aerobic, uroporphyrinogen III => precorrin 2 => cobyrinate a,c-diamide (module M00925, partly present)
1) Uroporphyrinogen III <=> Precorrin 2. Reaction R03194 (Shel_11620), as in step 1 of module M00924.
2) Precorrin 2 <=> Precorrin 3A. S-Adenosyl-L-methionine + Precorrin 2 <=> S-Adenosyl-L-homocysteine + Precorrin 3A + H+ (R03948, EC 2.1.1.130). Catalysed by precorrin-2/cobalt-factor-2 C20-methyltransferase: Shel_24850.
3) Precorrin 3A <=> Precorrin 3B. Reaction R05217. No gene is listed for this step.
4) Precorrin 3B <=> Precorrin 4. S-Adenosyl-L-methionine + Precorrin 3B <=> S-Adenosyl-L-homocysteine + Precorrin 4 (R05180, EC 2.1.1.131). Catalysed by cobalt-precorrin 5A hydrolase / cobalt-factor III methyltransferase / precorrin-3B C17-methyltransferase: Shel_21210.
5) Precorrin 4 <=> Precorrin 5. Reaction R05181. No gene is listed for this step.
6) Precorrin 5 <=> Precorrin 6X. Reaction R05219. No gene is listed for this step.
7) Precorrin 6X <=> Precorrin 6Y. Precorrin 6Y + NADP+ <=> Precorrin 6X + NADPH + H+ (R05150, EC 1.3.1.54). Catalysed by precorrin-6A/cobalt-precorrin-6A reductase: Shel_21200.
8) Precorrin 6Y <=> Precorrin 8X. 2 S-Adenosyl-L-methionine + Precorrin 6Y <=> 2 S-Adenosyl-L-homocysteine + Precorrin 8X + CO2 (R05149, EC 2.1.1.132). Catalysed by precorrin-6B C5,15-methyltransferase / cobalt-precorrin-6B C5,C15-methyltransferase: Shel_21190.
9) Precorrin 8X <=> Hydrogenobyrinate (R05177, EC 5.4.99.61). Catalysed by precorrin-8X/cobalt-precorrin-8 methylmutase: Shel_21130.
10) Hydrogenobyrinate <=> Hydrogenobyrinate a,c diamide. Hydrogenobyrinate + 2 L-Glutamine + 2 ATP + 2 H2O <=> Hydrogenobyrinate a,c diamide + 2 Orthophosphate + 2 L-Glutamate + 2 ADP (R05224, EC 6.3.5.9). Catalysed by cobyrinic acid a,c-diamide synthase: Shel_21180.
11) Hydrogenobyrinate a,c diamide <=> Cob(II)yrinate a,c diamide. Reaction R05227. No gene is listed for this step.

## Shikimate pathway, phosphoenolpyruvate + erythrose-4P => chorismate (module M00022, partly present)
1) Phosphoenolpyruvate + D-Erythrose 4-phosphate <=> 2-Dehydro-3-deoxy-D-arabino-heptonate 7-phosphate. Phosphoenolpyruvate + D-Erythrose 4-phosphate + H2O <=> 2-Dehydro-3-deoxy-D-arabino-heptonate 7-phosphate + Orthophosphate (R01826, EC 2.5.1.54). Catalysed by 3-deoxy-7-phosphoheptulonate synthase: Shel_10200.
2) 2-Dehydro-3-deoxy-D-arabino-heptonate 7-phosphate <=> 3-Dehydroquinate. 2-Dehydro-3-deoxy-D-arabino-heptonate 7-phosphate <=> 3-Dehydroquinate + Orthophosphate (R03083, EC 4.2.3.4). Catalysed by 3-dehydroquinate synthase: Shel_10210.
3) 3-Dehydroquinate <=> 3-Dehydroshikimate. 3-Dehydroquinate <=> 3-Dehydroshikimate + H2O (R03084, EC 4.2.1.10). Catalysed by 3-dehydroquinate dehydratase I: Shel_06550.
4) 3-Dehydroshikimate <=> Shikimate. Reaction R02413. No gene is listed for this step.
5) Shikimate <=> Shikimate 3-phosphate. ATP + Shikimate <=> ADP + Shikimate 3-phosphate (R02412, EC 2.7.1.71). Catalysed by shikimate kinase: Shel_06600, Shel_07850.
6) Shikimate 3-phosphate <=> 5-O-(1-Carboxyvinyl)-3-phosphoshikimate. Phosphoenolpyruvate + Shikimate 3-phosphate <=> Orthophosphate + 5-O-(1-Carboxyvinyl)-3-phosphoshikimate (R03460, EC 2.5.1.19). Catalysed by 3-phosphoshikimate 1-carboxyvinyltransferase: Shel_09650.
7) 5-O-(1-Carboxyvinyl)-3-phosphoshikimate <=> Chorismate. 5-O-(1-Carboxyvinyl)-3-phosphoshikimate <=> Chorismate + Orthophosphate (R01714, EC 4.2.3.5). Catalysed by chorismate synthase: Shel_07840, Shel_10150.

## De novo pyrimidine biosynthesis, glutamine (+ PRPP) => UMP (module M00051, partly present)
1) L-Glutamine <=> Carbamoyl phosphate. 2 ATP + L-Glutamine + HCO3- + H2O <=> 2 ADP + Orthophosphate + L-Glutamate + Carbamoyl phosphate (R00575, EC 6.3.5.5). Catalysed by carbamoyl-phosphate synthase large subunit: Shel_13230; carbamoyl-phosphate synthase small subunit: Shel_13220.
2) Carbamoyl phosphate <=> N-Carbamoyl-L-aspartate. Carbamoyl phosphate + L-Aspartate <=> Orthophosphate + N-Carbamoyl-L-aspartate (R01397, EC 2.1.3.2). Catalysed by aspartate carbamoyltransferase catalytic subunit: Shel_11850.
3) N-Carbamoyl-L-aspartate <=> (S)-Dihydroorotate. (S)-Dihydroorotate + H2O <=> N-Carbamoyl-L-aspartate (R01993, EC 3.5.2.3). Catalysed by dihydroorotase: Shel_11860.
4) (S)-Dihydroorotate <=> Orotate. (S)-Dihydroorotate + NAD+ <=> Orotate + H+ + NADH (R01869, EC 1.3.1.14). Catalysed by dihydroorotate dehydrogenase electron transfer subunit: Shel_11870; dihydroorotate dehydrogenase (NAD+) catalytic subunit: Shel_11880.
5) Orotate + 5-Phospho-alpha-D-ribose 1-diphosphate <=> Orotidine 5'-phosphate. Orotidine 5'-phosphate + Diphosphate <=> Orotate + 5-Phospho-alpha-D-ribose 1-diphosphate (R01870, EC 2.4.2.10). Catalysed by orotate phosphoribosyltransferase: Shel_09750.
6) Orotidine 5'-phosphate <=> UMP. Orotidine 5'-phosphate <=> UMP + CO2 (R00965, EC 4.1.1.23). Catalysed by orotidine-5'-phosphate decarboxylase: Shel_11890.

## Pimeloyl-ACP biosynthesis, BioC-BioH pathway, malonyl-ACP => pimeloyl-ACP (module M00572, partly present)
1) Malonyl-[acyl-carrier protein] <=> Malonyl-[acp] methyl ester. Reaction R09543. No gene is listed for this step.
2) Malonyl-[acp] methyl ester <=> 3-Ketoglutaryl-[acp] methyl ester. Malonyl-[acp] methyl ester + Malonyl-[acyl-carrier protein] <=> 3-Ketoglutaryl-[acp] methyl ester + CO2 + Acyl-carrier protein (R10115, EC 2.3.1.179). Catalysed by 3-oxoacyl-[acyl-carrier-protein] synthase II: Shel_01080.
3) 3-Ketoglutaryl-[acp] methyl ester <=> 3-Hydroxyglutaryl-[acp] methyl ester. 3-Ketoglutaryl-[acp] methyl ester + NADPH + H+ <=> 3-Hydroxyglutaryl-[acp] methyl ester + NADP+ (R10116, EC 1.1.1.100). Catalysed by 3-oxoacyl-[acyl-carrier protein] reductase: Shel_01070.
4) 3-Hydroxyglutaryl-[acp] methyl ester <=> Enoylglutaryl-[acp] methyl ester. 3-Hydroxyglutaryl-[acp] methyl ester <=> Enoylglutaryl-[acp] methyl ester + H2O (R10117, EC 4.2.1.59). Catalysed by 3-hydroxyacyl-[acyl-carrier-protein] dehydratase: Shel_01100.
5) Enoylglutaryl-[acp] methyl ester <=> Glutaryl-[acp] methyl ester. Reaction R10118. No gene is listed for this step.
6) Glutaryl-[acp] methyl ester <=> 3-Ketopimeloyl-[acp] methyl ester. Glutaryl-[acp] methyl ester + Malonyl-[acyl-carrier protein] <=> 3-Ketopimeloyl-[acp] methyl ester + CO2 + Acyl-carrier protein (R10119, EC 2.3.1.179). Catalysed by 3-oxoacyl-[acyl-carrier-protein] synthase II: Shel_01080.
7) 3-Ketopimeloyl-[acp] methyl ester <=> 3-Hydroxypimeloyl-[acp] methyl ester. 3-Ketopimeloyl-[acp] methyl ester + NADPH + H+ <=> 3-Hydroxypimeloyl-[acp] methyl ester + NADP+ (R10120, EC 1.1.1.100). Catalysed by 3-oxoacyl-[acyl-carrier protein] reductase: Shel_01070.
8) 3-Hydroxypimeloyl-[acp] methyl ester <=> Enoylpimeloyl-[acp] methyl ester. 3-Hydroxypimeloyl-[acp] methyl ester <=> Enoylpimeloyl-[acp] methyl ester + H2O (R10121, EC 4.2.1.59). Catalysed by 3-hydroxyacyl-[acyl-carrier-protein] dehydratase: Shel_01100.
9) Enoylpimeloyl-[acp] methyl ester <=> Pimeloyl-[acyl-carrier protein] methyl ester. Reaction R10122. No gene is listed for this step.
10) Pimeloyl-[acyl-carrier protein] methyl ester <=> Pimeloyl-[acyl-carrier protein]. Reaction R09725. No gene is listed for this step.

## PreQ1 biosynthesis, GTP => 7-Aminomethyl-7-deazaguanine (module M00988, partly present)
1) GTP <=> Formamidopyrimidine nucleoside triphosphate. GTP + H2O <=> Formamidopyrimidine nucleoside triphosphate (R00428, EC 3.5.4.16). Catalysed by GTP cyclohydrolase IA: Shel_20920, Shel_24880.
2) Formamidopyrimidine nucleoside triphosphate <=> 2,5-Diaminopyrimidine nucleoside triphosphate. Formamidopyrimidine nucleoside triphosphate + H2O <=> 2,5-Diaminopyrimidine nucleoside triphosphate + Formate (R05046, EC 3.5.4.16). Catalysed by GTP cyclohydrolase IA: Shel_20920, Shel_24880.
3) 2,5-Diaminopyrimidine nucleoside triphosphate <=> 2,5-Diamino-6-(5'-triphosphoryl-3',4'-trihydroxy-2'-oxopentyl)-amino-4-oxopyrimidine (R05048, EC 3.5.4.16). Catalysed by GTP cyclohydrolase IA: Shel_20920, Shel_24880.
4) 2,5-Diamino-6-(5'-triphosphoryl-3',4'-trihydroxy-2'-oxopentyl)-amino-4-oxopyrimidine <=> 7,8-Dihydroneopterin 3'-triphosphate. 7,8-Dihydroneopterin 3'-triphosphate + H2O <=> 2,5-Diamino-6-(5'-triphosphoryl-3',4'-trihydroxy-2'-oxopentyl)-amino-4-oxopyrimidine (R04639, EC 3.5.4.16). Catalysed by GTP cyclohydrolase IA: Shel_20920, Shel_24880.
5) 7,8-Dihydroneopterin 3'-triphosphate <=> 6-Carboxy-5,6,7,8-tetrahydropterin. Reaction R09959. No gene is listed for this step.
6) 6-Carboxy-5,6,7,8-tetrahydropterin <=> 7-Carboxy-7-carbaguanine. Reaction R10002. No gene is listed for this step.
7) 7-Carboxy-7-carbaguanine <=> 7-Cyano-7-carbaguanine. 2 ATP + Ammonia + 7-Carboxy-7-carbaguanine <=> 2 AMP + 2 Diphosphate + 7-Cyano-7-carbaguanine (R09978, EC 6.3.4.20). Catalysed by 7-cyano-7-deazaguanine synthase: Shel_22460.
8) 7-Cyano-7-carbaguanine <=> 7-Aminomethyl-7-carbaguanine. 7-Aminomethyl-7-carbaguanine + 2 NADP+ <=> 7-Cyano-7-carbaguanine + 2 NADPH + 2 H+ (R07605, EC 1.7.1.13). Catalysed by 7-cyano-7-deazaguanine reductase: Shel_22450.

## Menaquinone biosynthesis, chorismate (+ polyprenyl-PP) => menaquinol (module M00116, partly present)
1) Chorismate <=> Isochorismate. Reaction R01717. No gene is listed for this step.
2) Isochorismate <=> 2-Succinyl-5-enolpyruvyl-6-hydroxy-3-cyclohexene-1-carboxylate. Reaction R08165. No gene is listed for this step.
3) 2-Succinyl-5-enolpyruvyl-6-hydroxy-3-cyclohexene-1-carboxylate <=> (1R,6R)-6-Hydroxy-2-succinylcyclohexa-2,4-diene-1-carboxylate. Reaction R08166. No gene is listed for this step.
4) (1R,6R)-6-Hydroxy-2-succinylcyclohexa-2,4-diene-1-carboxylate <=> 2-Succinylbenzoate. Reaction R04031. No gene is listed for this step.
5) 2-Succinylbenzoate <=> 2-Succinylbenzoyl-CoA. ATP + 2-Succinylbenzoate + CoA <=> AMP + Diphosphate + 2-Succinylbenzoyl-CoA (R04030, EC 6.2.1.26). Catalysed by o-succinylbenzoate---CoA ligase: Shel_04130.
6) 2-Succinylbenzoyl-CoA <=> 1,4-Dihydroxy-2-naphthoyl-CoA. 2-Succinylbenzoyl-CoA <=> 1,4-Dihydroxy-2-naphthoyl-CoA + H2O (R07263, EC 4.1.3.36). Catalysed by naphthoate synthase: Shel_04140.
7) 1,4-Dihydroxy-2-naphthoyl-CoA <=> 1,4-Dihydroxy-2-naphthoate. 1,4-Dihydroxy-2-naphthoyl-CoA + H2O <=> 1,4-Dihydroxy-2-naphthoate + CoA (R07262, EC 3.1.2.28). Catalysed by 1,4-dihydroxy-2-naphthoyl-CoA hydrolase: Shel_06440.
8) 1,4-Dihydroxy-2-naphthoate + all-trans-Polyprenyl diphosphate <=> Demethylmenaquinol. all-trans-Polyprenyl diphosphate + 1,4-Dihydroxy-2-naphthoate <=> Demethylmenaquinol + Diphosphate + CO2 (R10757, EC 2.5.1.74). Catalysed by 1,4-dihydroxy-2-naphthoate polyprenyltransferase: Shel_13490.
9) Demethylmenaquinol <=> Menaquinol. Demethylmenaquinol + S-Adenosyl-L-methionine <=> Menaquinol + S-Adenosyl-L-homocysteine (R09736, EC 2.1.1.163). Catalysed by demethylmenaquinone methyltransferase / 2-methoxy-6-polyprenyl-1,4-benzoquinol methylase: Shel_01520.

## Methanogenesis, methylamine/dimethylamine/trimethylamine => methane (module M00563, partly present)
1) Methylamine <=> 2-(Methylthio)ethanesulfonate. Reaction R09998. No gene is listed for this step.
2) New starting compound: Dimethylamine <=> 2-(Methylthio)ethanesulfonate. Dimethylamine + Coenzyme M <=> 2-(Methylthio)ethanesulfonate + Methylamine (R09999, EC 2.1.1.247, 2.1.1.249). Catalysed by dimethylamine corrinoid protein: Shel_19540, Shel_25850.
3) New starting compound: Trimethylamine <=> 2-(Methylthio)ethanesulfonate. Reaction R09124. No gene is listed for this step.
4) 2-(Methylthio)ethanesulfonate + Coenzyme B <=> Methane + Coenzyme M 7-mercaptoheptanoylthreonine-phosphate heterodisulfide. Reaction R04541. No gene is listed for this step.
5) Coenzyme M 7-mercaptoheptanoylthreonine-phosphate heterodisulfide <=> Coenzyme B. Coenzyme B + Coenzyme M + 2 Oxidized ferredoxin <=> Coenzyme M 7-mercaptoheptanoylthreonine-phosphate heterodisulfide + 2 Reduced ferredoxin + 2 H+ (R11931, EC 1.8.7.3). Catalysed by heterodisulfide reductase subunit A2: Shel_17770; heterodisulfide reductase subunit B2: Shel_17760; heterodisulfide reductase subunit C2: Shel_17750. Alternatively: Coenzyme B + Coenzyme M + 2 Coenzyme F420 + 2 Reduced ferredoxin + 2 H+ <=> Coenzyme M 7-mercaptoheptanoylthreonine-phosphate heterodisulfide + 2 Reduced coenzyme F420 + 2 Oxidized ferredoxin (R11928, EC 1.8.98.4). Catalysed by heterodisulfide reductase subunit A2: Shel_17770; heterodisulfide reductase subunit B2: Shel_17760; heterodisulfide reductase subunit C2: Shel_17750. Alternatively: Coenzyme B + Coenzyme M + 2 Reduced ferredoxin + 2 H+ <=> Coenzyme M 7-mercaptoheptanoylthreonine-phosphate heterodisulfide + 2 Oxidized ferredoxin + 2 Hydrogen (R11943, EC 1.8.98.5). Catalysed by heterodisulfide reductase subunit A2: Shel_17770; heterodisulfide reductase subunit B2: Shel_17760; heterodisulfide reductase subunit C2: Shel_17750; F420-non-reducing hydrogenase iron-sulfur subunit: Shel_17780. Alternatively: Coenzyme B + Coenzyme M + 2 Reduced ferredoxin + 2 CO2 + 2 H+ <=> Coenzyme M 7-mercaptoheptanoylthreonine-phosphate heterodisulfide + 2 Oxidized ferredoxin + 2 Formate (R11944, EC 1.8.98.6). Catalysed by heterodisulfide reductase subunit A2: Shel_17770; heterodisulfide reductase subunit B2: Shel_17760; heterodisulfide reductase subunit C2: Shel_17750; F420-non-reducing hydrogenase iron-sulfur subunit: Shel_17780.

## Pyrimidine deoxyribonucleotide biosynthesis, UDP => dTTP (module M00938, partly present)
1) UDP <=> dUDP. Reaction R02018. No gene is listed for this step.
2) dUDP <=> dUTP. ATP + dUDP <=> ADP + dUTP (R02331, EC 2.7.4.6). Catalysed by nucleoside-diphosphate kinase: Shel_09200.
3) dUTP <=> dUMP. dUTP + H2O <=> dUMP + Diphosphate (R02100, EC 3.6.1.23). Catalysed by dUTP diphosphatase: Shel_10830.
4) dUMP <=> dTMP. 5,10-Methylenetetrahydrofolate + dUMP + NADPH + H+ <=> Tetrahydrofolate + dTMP + NADP+ (R06613, EC 2.1.1.148). Catalysed by thymidylate synthase (FAD): Shel_20020.
5) dTMP <=> dTDP. ATP + dTMP <=> ADP + dTDP (R02094, EC 2.7.4.9). Catalysed by dTMP kinase: Shel_16190.
6) dTDP <=> dTTP. ATP + dTDP <=> ADP + dTTP (R02093, EC 2.7.4.6). Catalysed by nucleoside-diphosphate kinase: Shel_09200.

## Deoxyribonucleotide biosynthesis, ADP/GDP/CDP/UDP => dATP/dGTP/dCTP/dUTP (module M00053, partly present)
1) ADP <=> dADP. Reaction R02017. No gene is listed for this step.
2) dADP <=> dATP. ATP + dADP <=> ADP + dATP (R01137, EC 2.7.4.6). Catalysed by nucleoside-diphosphate kinase: Shel_09200.
3) New starting compound: GDP <=> dGDP. Reaction R02019. No gene is listed for this step.
4) dGDP <=> dGTP. ATP + dGDP <=> ADP + dGTP (R01857, EC 2.7.4.6). Catalysed by nucleoside-diphosphate kinase: Shel_09200.
5) New starting compound: CDP <=> dCDP. Reaction R02024. No gene is listed for this step.
6) dCDP <=> dCTP. ATP + dCDP <=> ADP + dCTP (R02326, EC 2.7.4.6). Catalysed by nucleoside-diphosphate kinase: Shel_09200.
7) New starting compound: UDP <=> dUDP. Reaction R02018. No gene is listed for this step.
8) dUDP <=> dUTP. Reaction R02331 (Shel_09200), as in step 2 of module M00938.

## Molybdenum cofactor biosynthesis, GTP => molybdenum cofactor (module M00880, partly present)
1) GTP <=> (8S)-3',8-Cyclo-7,8-dihydroguanosine 5'-triphosphate. GTP + S-Adenosyl-L-methionine + Reduced acceptor <=> (8S)-3',8-Cyclo-7,8-dihydroguanosine 5'-triphosphate + 5'-Deoxyadenosine + L-Methionine + Acceptor (R09394, EC 4.1.99.22). Catalysed by GTP 3',8-cyclase: Shel_01630.
2) (8S)-3',8-Cyclo-7,8-dihydroguanosine 5'-triphosphate <=> Precursor Z. (8S)-3',8-Cyclo-7,8-dihydroguanosine 5'-triphosphate + H2O <=> Precursor Z + Diphosphate (R11372, EC 4.6.1.17). Catalysed by cyclic pyranopterin monophosphate synthase: Shel_01640.
3) Precursor Z <=> Molybdopterin. Reaction R09395. No gene is listed for this step.
4) Molybdopterin <=> Adenylated molybdopterin. ATP + Molybdopterin <=> Diphosphate + Adenylated molybdopterin (R09726, EC 2.7.7.75). Catalysed by molybdopterin adenylyltransferase: Shel_01670.
